bin_001 (David-Lee86/min-com-choc): pyrimidine deoxyribonucleosides salvage
Organism: an organism or community that the file does not name
5 reactions and 2 genes.

- H+ + H2O + 2'-deoxycytidine => 2'-deoxyuridine + ammonium in the cytosol. Deoxycytidine aminohydrolase, encoded by bin_001_contig22_167743_168135_-.
- 2'-deoxyuridine + ATP => H+ + dUMP + ADP in the cytosol. ATP:deoxyuridine 5'-phosphotransferase, encoded by bin_001_contig22_69271_69804_-.
- a 5,10-methylenetetrahydrofolate + dUMP => dTMP + a 7,8-dihydrofolate in the cytosol. 5,10-Methylenetetrahydrofolate:dUMP C-methyltransferase, no gene assigned.
- 2'-deoxycytidine + a nucleoside triphosphate => dCMP + a nucleoside diphosphate + H+ in the cytosol. ATP:deoxycitidine 5'-phosphotransferase, no gene assigned.
- thymidine + ATP => H+ + dTMP + ADP in the cytosol. ATP:thymidine 5'-phosphotransferase, encoded by bin_001_contig22_69271_69804_-.

Genes: bin_001_contig22_167743_168135_-, bin_001_contig22_69271_69804_-